Metabolic pathways - Mycobacterium tuberculosis variant bovis AF2122/97 (part 4 of 8)
KEGG pathway mbo01100
Organism: Mycobacterium tuberculosis variant bovis AF2122/97 (Prokaryotes > Bacteria > Actinomycetota > Mycobacterium)
Projected from a reference pathway through KEGG orthologs, so not all of it need apply to this organism.

## Proline biosynthesis, glutamate => proline (module M00015, complete in this genome)
2. L-Glutamyl 5-phosphate <=> L-Glutamate 5-semialdehyde. L-Glutamate 5-semialdehyde + Orthophosphate + NADP+ <=> L-Glutamyl 5-phosphate + NADPH + H+ (R03313, EC 1.2.1.41). Catalysed by glutamate-5-semialdehyde dehydrogenase: proA (BQ2027_MB2451C).
3. L-Glutamate 5-semialdehyde <=> (S)-1-Pyrroline-5-carboxylate. L-Glutamate 5-semialdehyde <=> (S)-1-Pyrroline-5-carboxylate + H2O (R03314). Non-enzymatic.
4. (S)-1-Pyrroline-5-carboxylate <=> L-Proline. Reaction R01251 (proC), as in step 3 of module M00972.

## Acylglycerol degradation (module M00098, complete in this genome)
1. Triacylglycerol <=> 1,2-Diacyl-sn-glycerol. Triacylglycerol + H2O <=> 1,2-Diacyl-sn-glycerol + Fatty acid (R02250, EC 3.1.1.3). Catalysed by triacylglycerol lipase: lipy (BQ2027_MB3124C).
2. 1,2-Diacyl-sn-glycerol <=> 1-Acylglycerol. 1,2-Diacyl-sn-glycerol + H2O <=> 1-Acylglycerol + Fatty acid (R02687, EC 3.1.1.3). Catalysed by triacylglycerol lipase: lipy.
3. 1-Acylglycerol <=> Glycerol. 1-Acylglycerol + H2O <=> Glycerol + Fatty acid (R01351, EC 3.1.1.23). Catalysed by acylglycerol lipase: BQ2027_MB0189.

## Propanoyl-CoA metabolism, propanoyl-CoA => succinyl-CoA (module M00741, complete in this genome)
1. Propanoyl-CoA <=> (S)-Methylmalonyl-CoA. ATP + Propanoyl-CoA + HCO3- <=> ADP + Orthophosphate + (S)-Methylmalonyl-CoA (R01859, EC 6.4.1.3). Catalysed by propionyl-CoA carboxylase alpha subunit: accA2 (BQ2027_MB0998C); acetyl-CoA/propionyl-CoA/long-chain acyl-CoA carboxylase, biotin carboxylase, biotin carboxyl carrier protein: accA3; acetyl-CoA/propionyl-CoA carboxylase carboxyl transferase subunit: accD6; propionyl-CoA/long-chain acyl-CoA carboxylase carboxyl transferase subunit: accD5; acyl-CoA carboxylase epsilon subunit: acce5.
2. (S)-Methylmalonyl-CoA <=> (R)-Methylmalonyl-CoA. (R)-Methylmalonyl-CoA <=> (S)-Methylmalonyl-CoA (R02765, EC 5.1.99.1). Catalysed by methylmalonyl-CoA/ethylmalonyl-CoA epimerase: BQ2027_MB1357C.
3. (R)-Methylmalonyl-CoA <=> Succinyl-CoA (R00833, EC 5.4.99.2). Catalysed by methylmalonyl-CoA mutase: mutA (BQ2027_MB1529), mutB (BQ2027_MB1530).

## Dissimilatory nitrate reduction, nitrate => ammonia (module M00530, complete in this genome)
1. Nitrate <=> Nitrite. Nitrite + Acceptor + H2O <=> Nitrate + Reduced acceptor (R00798, EC 1.7.99.-). Catalysed by nitrate reductase / nitrite oxidoreductase, alpha subunit: narG (BQ2027_MB1193), narX (BQ2027_MB1765C); nitrate reductase / nitrite oxidoreductase, beta subunit: narH (BQ2027_MB1194); nitrate reductase gamma subunit: narI (BQ2027_MB1196). Alternatively: Nitrate + Hydroquinone <=> Nitrite + Quinone + H2O (R09497, EC 1.7.5.1). Catalysed by nitrate reductase / nitrite oxidoreductase, alpha subunit: narG, narX; nitrate reductase / nitrite oxidoreductase, beta subunit: narH; nitrate reductase gamma subunit: narI.
2. Nitrite <=> Ammonia. Ammonia + 3 NAD+ + 2 H2O <=> Nitrite + 3 NADH + 3 H+ (R00787, EC 1.7.1.15). Catalysed by nitrite reductase (NADH) large subunit: nirB (BQ2027_MB0258); nitrite reductase (NADH) small subunit: nirD (BQ2027_MB0259).

## Pyruvate oxidation, pyruvate => acetyl-CoA (module M00307, complete in this genome)
1. Pyruvate + Thiamin diphosphate => 2-(alpha-Hydroxyethyl)thiamine diphosphate. Pyruvate + Thiamin diphosphate <=> 2-(alpha-Hydroxyethyl)thiamine diphosphate + CO2 (R00014, EC 1.2.4.1, 2.2.1.6). Catalysed by pyruvate dehydrogenase E1 component: aceE (BQ2027_MB2265); acetolactate synthase I/II/III large subunit: ilvB1, ilvB2, ilvX; acetolactate synthase I/III small subunit: ilvN.
2. 2-(alpha-Hydroxyethyl)thiamine diphosphate + Enzyme N6-(lipoyl)lysine <=> [Dihydrolipoyllysine-residue acetyltransferase] S-acetyldihydrolipoyllysine + Thiamin diphosphate (R03270, EC 1.2.4.1). Catalysed by pyruvate dehydrogenase E1 component: aceE.
3. [Dihydrolipoyllysine-residue acetyltransferase] S-acetyldihydrolipoyllysine => Acetyl-CoA + Enzyme N6-(dihydrolipoyl)lysine. Acetyl-CoA + Enzyme N6-(dihydrolipoyl)lysine <=> CoA + [Dihydrolipoyllysine-residue acetyltransferase] S-acetyldihydrolipoyllysine (R02569, EC 2.3.1.12). Catalysed by pyruvate dehydrogenase E2 component (dihydrolipoyllysine-residue acetyltransferase): dlat (BQ2027_MB2238).
  Alternative to steps 1-3: Pyruvate <=> Acetyl-CoA. Pyruvate + CoA + NAD+ <=> Acetyl-CoA + CO2 + NADH + H+ (R00209, EC 1.2.1.104). Catalysed by pyruvate dehydrogenase E1 component: aceE; dihydrolipoyl dehydrogenase: lpd; pyruvate dehydrogenase E2 component (dihydrolipoyllysine-residue acetyltransferase): dlat. Alternatively: 2 Reduced ferredoxin + Acetyl-CoA + CO2 + 2 H+ <=> 2 Oxidized ferredoxin + Pyruvate + CoA (R01196, EC 1.2.7.11). Catalysed by 2-oxoglutarate/2-oxoacid ferredoxin oxidoreductase subunit alpha: BQ2027_MB2482C; 2-oxoglutarate/2-oxoacid ferredoxin oxidoreductase subunit beta: BQ2027_MB2481C.
4. Enzyme N6-(dihydrolipoyl)lysine <=> Enzyme N6-(lipoyl)lysine. Reaction R07618 (lpd), as in step 6 of module M00009.

## Phosphatidylethanolamine (PE) biosynthesis, PA => PS => PE (module M00093, complete in this genome)
1. Phosphatidate <=> CDP-diacylglycerol. CTP + Phosphatidate <=> Diphosphate + CDP-diacylglycerol (R01799, EC 2.7.7.41). Catalysed by phosphatidate cytidylyltransferase: cdsA (BQ2027_MB2905C).
2. CDP-diacylglycerol <=> Phosphatidylserine. CDP-diacylglycerol + L-Serine <=> CMP + Phosphatidylserine (R01800, EC 2.7.8.8). Catalysed by CDP-diacylglycerol---serine O-phosphatidyltransferase: pssA (BQ2027_MB0444C).
3. Phosphatidylserine <=> Phosphatidylethanolamine. Phosphatidylserine <=> Phosphatidylethanolamine + CO2 (R02055, EC 4.1.1.65). Catalysed by phosphatidylserine decarboxylase: psd (BQ2027_MB0445C).

## GDP-Man biosynthesis, Fru-6P => GDP-Man (module M01000, complete in this genome)
1. D-Fructose 6-phosphate <=> D-Mannose 6-phosphate. D-Mannose 6-phosphate <=> D-Fructose 6-phosphate (R00772, EC 5.3.1.8). Catalysed by mannose-6-phosphate isomerase: manA (BQ2027_MB3283C).
2. D-Mannose 6-phosphate <=> D-Mannose 1-phosphate (R01818, EC 5.4.2.8). Catalysed by phosphomannomutase: pmma (BQ2027_MB3285C), pmmB (BQ2027_MB3336).
3. D-Mannose 1-phosphate <=> GDP-mannose. GTP + D-Mannose 1-phosphate <=> Diphosphate + GDP-mannose (R00885, EC 2.7.7.13). Catalysed by mannose-1-phosphate guanylyltransferase: manC (BQ2027_MB3292C).

## Cysteine biosynthesis, serine => cysteine (module M00021, complete in this genome)
1. L-Serine <=> O-Acetyl-L-serine. L-Serine + Acetyl-CoA <=> O-Acetyl-L-serine + CoA (R00586, EC 2.3.1.30). Catalysed by serine O-acetyltransferase: cysE (BQ2027_MB2363).
2. O-Acetyl-L-serine + Hydrogen sulfide <=> L-Cysteine. O-Acetyl-L-serine + Hydrogen sulfide <=> L-Cysteine + Acetate (R00897, EC 2.5.1.47). Catalysed by cysteine synthase: cysK1 (BQ2027_MB2362), BQ2027_MB3709.

## UDP-Gal biosynthesis, Gal => UDP-Gal (module M00554, complete in this genome)
1. alpha-D-Galactose <=> alpha-D-Galactose 1-phosphate. ATP + alpha-D-Galactose <=> ADP + alpha-D-Galactose 1-phosphate (R01092, EC 2.7.1.6). Catalysed by galactokinase: galK (BQ2027_MB0636).
2. alpha-D-Galactose 1-phosphate <=> UDP-alpha-D-galactose. UDP-glucose + alpha-D-Galactose 1-phosphate <=> D-Glucose 1-phosphate + UDP-alpha-D-galactose (R00955, EC 2.7.7.12). Catalysed by UDPglucose--hexose-1-phosphate uridylyltransferase: galT (BQ2027_MB0635).

## Phosphate acetyltransferase-acetate kinase pathway, acetyl-CoA => acetate (module M00579, complete in this genome)
1. Acetyl-CoA <=> Acetyl phosphate. Acetyl-CoA + Orthophosphate <=> CoA + Acetyl phosphate (R00230, EC 2.3.1.8). Catalysed by phosphate acetyltransferase: pta (BQ2027_MB0416).
2. Acetyl phosphate <=> Acetate. ATP + Acetate <=> ADP + Acetyl phosphate (R00315, EC 2.7.2.1). Catalysed by acetate kinase: ackA (BQ2027_MB0417).

## UDP-Galf biosynthesis, UDP-Glc => UDP-Galf (module M01004, complete in this genome)
1. UDP-glucose <=> UDP-alpha-D-galactose (R00291, EC 5.1.3.2). Catalysed by UDP-glucose 4-epimerase: galE2 (BQ2027_MB0513), rmlB2 (BQ2027_MB3497C), galE1 (BQ2027_MB3658C).
2. UDP-alpha-D-galactose <=> UDP-alpha-D-galactofuranose (R00505, EC 5.4.99.9). Catalysed by UDP-galactopyranose mutase: glf (BQ2027_MB3839C).

## Tetrahydrofolate biosynthesis, GTP => THF (module M00126, partly present)
1. GTP <=> Formamidopyrimidine nucleoside triphosphate. GTP + H2O <=> Formamidopyrimidine nucleoside triphosphate (R00428, EC 3.5.4.16). Catalysed by GTP cyclohydrolase IA: folE (BQ2027_MB3639C).
2. Formamidopyrimidine nucleoside triphosphate <=> 2,5-Diaminopyrimidine nucleoside triphosphate. Formamidopyrimidine nucleoside triphosphate + H2O <=> 2,5-Diaminopyrimidine nucleoside triphosphate + Formate (R05046, EC 3.5.4.16). Catalysed by GTP cyclohydrolase IA: folE.
3. 2,5-Diaminopyrimidine nucleoside triphosphate <=> 2,5-Diamino-6-(5'-triphosphoryl-3',4'-trihydroxy-2'-oxopentyl)-amino-4-oxopyrimidine (R05048, EC 3.5.4.16). Catalysed by GTP cyclohydrolase IA: folE.
4. 2,5-Diamino-6-(5'-triphosphoryl-3',4'-trihydroxy-2'-oxopentyl)-amino-4-oxopyrimidine <=> 7,8-Dihydroneopterin 3'-triphosphate. 7,8-Dihydroneopterin 3'-triphosphate + H2O <=> 2,5-Diamino-6-(5'-triphosphoryl-3',4'-trihydroxy-2'-oxopentyl)-amino-4-oxopyrimidine (R04639, EC 3.5.4.16). Catalysed by GTP cyclohydrolase IA: folE.
5. 7,8-Dihydroneopterin 3'-triphosphate <=> Dihydroneopterin phosphate. Reaction R04638. No gene is listed for this step.
6. Dihydroneopterin phosphate <=> 7,8-Dihydroneopterin. Reaction R04621. No gene is listed for this step.
7. 7,8-Dihydroneopterin <=> 6-(Hydroxymethyl)-7,8-dihydropterin. 7,8-Dihydroneopterin <=> Glycolaldehyde + 6-(Hydroxymethyl)-7,8-dihydropterin (R03504, EC 4.1.2.25). Catalysed by 7,8-dihydroneopterin aldolase/epimerase/oxygenase: folB (BQ2027_MB3637C).
8. 6-(Hydroxymethyl)-7,8-dihydropterin <=> 6-Hydroxymethyl-7,8-dihydropterin diphosphate. ATP + 6-(Hydroxymethyl)-7,8-dihydropterin <=> AMP + 6-Hydroxymethyl-7,8-dihydropterin diphosphate (R03503, EC 2.7.6.3). Catalysed by 2-amino-4-hydroxy-6-hydroxymethyldihydropteridine diphosphokinase: folK (BQ2027_MB3636C).
9. From the product of step 7: 6-(Hydroxymethyl)-7,8-dihydropterin <=> Dihydropteroate. 6-(Hydroxymethyl)-7,8-dihydropterin + 4-Aminobenzoate <=> Dihydropteroate + H2O (R03066, EC 2.5.1.15). Catalysed by dihydropteroate synthase: folP2 (BQ2027_MB1239), folP1 (BQ2027_MB3638C).
10. From the product of step 8: 6-Hydroxymethyl-7,8-dihydropterin diphosphate <=> Dihydropteroate. 6-Hydroxymethyl-7,8-dihydropterin diphosphate + 4-Aminobenzoate <=> Diphosphate + Dihydropteroate (R03067, EC 2.5.1.15). Catalysed by dihydropteroate synthase: folP2, folP1.
11. Dihydropteroate <=> Dihydrofolate. ATP + Dihydropteroate + L-Glutamate <=> ADP + Orthophosphate + Dihydrofolate (R02237, EC 6.3.2.12, 6.3.2.17). Catalysed by dihydrofolate synthase / folylpolyglutamate synthase: folC (BQ2027_MB2474C).
12. Dihydrofolate <=> Tetrahydrofolate. Tetrahydrofolate + NAD+ <=> Dihydrofolate + NADH + H+ (R00936, EC 1.5.1.3). Catalysed by dihydrofolate reductase: dfrA (BQ2027_MB2785C). Alternatively: Tetrahydrofolate + NADP+ <=> Dihydrofolate + NADPH + H+ (R00939, EC 1.5.1.3). Catalysed by dihydrofolate reductase: dfrA.

## Reductive citrate cycle (Arnon-Buchanan cycle) (module M00173, partly present)
1. Acetyl-CoA <=> Pyruvate. Reaction R01196 (BQ2027_MB2482C, BQ2027_MB2481C), as in the alternative to steps 1-3 of module M00307.
2. Pyruvate <=> Phosphoenolpyruvate. ATP + Pyruvate + Orthophosphate <=> AMP + Phosphoenolpyruvate + Diphosphate (R00206, EC 2.7.9.1). Catalysed by pyruvate, orthophosphate dikinase: ppdK (BQ2027_MB1158C).
3. Phosphoenolpyruvate <=> Oxaloacetate. Reaction R00345. No gene is listed for this step.
  Alternative to steps 2-3: Pyruvate <=> Oxaloacetate. ATP + Pyruvate + HCO3- <=> ADP + Orthophosphate + Oxaloacetate (R00344, EC 6.4.1.1). Catalysed by pyruvate carboxylase: pca (BQ2027_MB2991C).
4. Oxaloacetate <=> (S)-Malate. Reaction R00342 (mdh), as in step 10 of module M00009.
5. (S)-Malate <=> Fumarate. Reaction R01082 (fum), as in step 9 of module M00009.
6. Fumarate <=> Succinate. Reaction R02164 (BQ2027_MB0254C, sdhA, BQ2027_MB0253C, sdhB, sdhC, sdhD, frdA, frdBC, frdD), as in step 8 of module M00009.
7. Succinate <=> Succinyl-CoA. Reaction R00405 (sucD, sucC), as in step 7 of module M00009.
8. Succinyl-CoA <=> 2-Oxoglutarate. Reaction R01197 (BQ2027_MB2482C, BQ2027_MB2481C), as in the alternative to steps 4-5 of module M00009.
9. 2-Oxoglutarate <=> Isocitrate. Reaction R00267 (icd2, icd1), as in step 3 of module M00009.
10. Isocitrate <=> cis-Aconitate. Reaction R01900 (acn), as in step 2 of module M00009.
11. cis-Aconitate <=> Citrate. Reaction R01325 (acn), as in step 2 of module M00009.
12. Citrate <=> (3S)-Citryl-CoA. Reaction R01322. No gene is listed for this step.
13. (3S)-Citryl-CoA <=> Oxaloacetate + Acetyl-CoA. Reaction R00354. No gene is listed for this step.

## Cobalamin biosynthesis, aerobic, uroporphyrinogen III => precorrin 2 => cobyrinate a,c-diamide (module M00925, partly present)
1. Uroporphyrinogen III <=> Precorrin 2. Reaction R03194 (cysG, hemD), as in step 6 of module M00846.
2. Precorrin 2 <=> Precorrin 3A. S-Adenosyl-L-methionine + Precorrin 2 <=> S-Adenosyl-L-homocysteine + Precorrin 3A + H+ (R03948, EC 2.1.1.130). Catalysed by precorrin-2 C20-methyltransferase / precorrin-3B C17-methyltransferase: cobI (BQ2027_MB2092).
3. Precorrin 3A <=> Precorrin 3B. Precorrin 3A + Oxygen + NADH + H+ <=> Precorrin 3B + NAD+ + H2O (R05217, EC 1.14.13.83). Catalysed by precorrin-3B synthase: cobG (BQ2027_MB2090).
4. Precorrin 3B <=> Precorrin 4. S-Adenosyl-L-methionine + Precorrin 3B <=> S-Adenosyl-L-homocysteine + Precorrin 4 (R05180, EC 2.1.1.131). Catalysed by precorrin-2 C20-methyltransferase / precorrin-3B C17-methyltransferase: cobI.
5. Precorrin 4 <=> Precorrin 5. S-Adenosyl-L-methionine + Precorrin 4 <=> S-Adenosyl-L-homocysteine + Precorrin 5 (R05181, EC 2.1.1.133). Catalysed by precorrin-4/cobalt-precorrin-4 C11-methyltransferase: cobM (BQ2027_MB2097C).
6. Precorrin 5 <=> Precorrin 6X. Reaction R05219. No gene is listed for this step.
7. Precorrin 6X <=> Precorrin 6Y. Precorrin 6Y + NADP+ <=> Precorrin 6X + NADPH + H+ (R05150, EC 1.3.1.54). Catalysed by precorrin-6A/cobalt-precorrin-6A reductase: cobK (BQ2027_MB2096C).
8. Precorrin 6Y <=> Precorrin 8X. 2 S-Adenosyl-L-methionine + Precorrin 6Y <=> 2 S-Adenosyl-L-homocysteine + Precorrin 8X + CO2 (R05149, EC 2.1.1.132). Catalysed by precorrin-6B C5,15-methyltransferase / cobalt-precorrin-6B C5,C15-methyltransferase: cobLb (BQ2027_MB2098C).
9. Precorrin 8X <=> Hydrogenobyrinate (R05177, EC 5.4.99.61). Catalysed by precorrin-8X/cobalt-precorrin-8 methylmutase: cobH (BQ2027_MB2091).
10. Hydrogenobyrinate <=> Hydrogenobyrinate a,c diamide. Hydrogenobyrinate + 2 L-Glutamine + 2 ATP + 2 H2O <=> Hydrogenobyrinate a,c diamide + 2 Orthophosphate + 2 L-Glutamate + 2 ADP (R05224, EC 6.3.5.9). Catalysed by cobyrinic acid a,c-diamide synthase: cobB (BQ2027_MB2873C).
11. Hydrogenobyrinate a,c diamide <=> Cob(II)yrinate a,c diamide. Hydrogenobyrinate a,c diamide + Cobalt ion + ATP + H2O <=> Cob(II)yrinate a,c diamide + Orthophosphate + ADP + H+ (R05227, EC 6.6.1.2). Catalysed by cobaltochelatase CobN: cobN (BQ2027_MB2088C).

## Heme biosynthesis, plants and bacteria, glutamate => heme (module M00121, partly present)
1. L-Glutamate <=> L-Glutamyl-tRNA(Glu). tRNA(Glu) + L-Glutamate + ATP <=> L-Glutamyl-tRNA(Glu) + Diphosphate + AMP (R05578, EC 6.1.1.17). Catalysed by glutamyl-tRNA synthetase: gltS (BQ2027_MB3016C).
2. L-Glutamyl-tRNA(Glu) <=> (S)-4-Amino-5-oxopentanoate. Reaction R04109 (hemA), as in step 1 of module M00926.
3. (S)-4-Amino-5-oxopentanoate <=> 5-Aminolevulinate. Reaction R02272 (hemL), as in step 2 of module M00926.
4. 5-Aminolevulinate <=> Porphobilinogen. Reaction R00036 (hemB), as in step 3 of module M00926.
5. Porphobilinogen <=> Hydroxymethylbilane. Reaction R00084 (hemC), as in step 4 of module M00926.
6. Hydroxymethylbilane <=> Uroporphyrinogen III. Reaction R03165 (BQ2027_MB0266C, hemD), as in step 5 of module M00926.
7. Uroporphyrinogen III <=> Coproporphyrinogen III. Reaction R03197 (hemE), as in step 6 of module M00926.
8. Coproporphyrinogen III <=> Protoporphyrinogen IX. Reaction R03220 or R06895. No gene is listed for this step.
9. Protoporphyrinogen IX <=> Protoporphyrin. Protoporphyrinogen IX + 3 Oxygen <=> Protoporphyrin + 3 Hydrogen peroxide (R03222, EC 1.3.3.4). Catalysed by protoporphyrinogen/coproporphyrinogen III oxidase: hemY.
10. Protoporphyrin <=> Heme. Protoporphyrin + Fe2+ <=> Heme + 2 H+ (R00310, EC 4.98.1.1). Catalysed by protoporphyrin/coproporphyrin ferrochelatase: hemZ.

## Riboflavin biosynthesis, plants and bacteria, GTP => riboflavin/FMN/FAD (module M00125, partly present)
1. GTP <=> 2,5-Diamino-6-(5-phospho-D-ribosylamino)pyrimidin-4(3H)-one. GTP + 4 H2O <=> Formate + 2,5-Diamino-6-(5-phospho-D-ribosylamino)pyrimidin-4(3H)-one + 2 Orthophosphate (R00425, EC 3.5.4.25). Catalysed by 3,4-dihydroxy 2-butanone 4-phosphate synthase / GTP cyclohydrolase II: ribA2 (BQ2027_MB1450), ribA1 (BQ2027_MB1975).
2. 2,5-Diamino-6-(5-phospho-D-ribosylamino)pyrimidin-4(3H)-one <=> 5-Amino-6-(5'-phosphoribosylamino)uracil. 2,5-Diamino-6-(5-phospho-D-ribosylamino)pyrimidin-4(3H)-one + H2O <=> 5-Amino-6-(5'-phosphoribosylamino)uracil + Ammonia (R03459, EC 3.5.4.26). Catalysed by diaminohydroxyphosphoribosylaminopyrimidine deaminase / 5-amino-6-(5-phosphoribosylamino)uracil reductase: ribG (BQ2027_MB1444).
3. 5-Amino-6-(5'-phosphoribosylamino)uracil <=> 5-Amino-6-(5'-phospho-D-ribitylamino)uracil. 5-Amino-6-(5'-phospho-D-ribitylamino)uracil + NADP+ <=> 5-Amino-6-(5'-phosphoribosylamino)uracil + NADPH + H+ (R03458, EC 1.1.1.193). Catalysed by diaminohydroxyphosphoribosylaminopyrimidine deaminase / 5-amino-6-(5-phosphoribosylamino)uracil reductase: ribG.
4. 5-Amino-6-(5'-phospho-D-ribitylamino)uracil <=> 5-Amino-6-(1-D-ribitylamino)uracil. Reaction R07280. No gene is listed for this step.
5. New starting compound: D-Ribulose 5-phosphate <=> L-3,4-Dihydroxybutan-2-one 4-phosphate. D-Ribulose 5-phosphate <=> L-3,4-Dihydroxybutan-2-one 4-phosphate + Formate (R07281, EC 4.1.99.12). Catalysed by 3,4-dihydroxy 2-butanone 4-phosphate synthase / GTP cyclohydrolase II: ribA2, ribA1.
6. 5-Amino-6-(1-D-ribitylamino)uracil + L-3,4-Dihydroxybutan-2-one 4-phosphate <=> 6,7-Dimethyl-8-(D-ribityl)lumazine. 5-Amino-6-(1-D-ribitylamino)uracil + L-3,4-Dihydroxybutan-2-one 4-phosphate <=> 6,7-Dimethyl-8-(D-ribityl)lumazine + 2 H2O + Orthophosphate (R04457, EC 2.5.1.78). Catalysed by 6,7-dimethyl-8-ribityllumazine synthase: ribH (BQ2027_MB1451).
7. 6,7-Dimethyl-8-(D-ribityl)lumazine <=> Riboflavin. 2 6,7-Dimethyl-8-(D-ribityl)lumazine <=> Riboflavin + 5-Amino-6-(1-D-ribitylamino)uracil (R00066, EC 2.5.1.9). Catalysed by riboflavin synthase: ribC (BQ2027_MB1447).
8. Riboflavin <=> FMN. ATP + Riboflavin <=> ADP + FMN (R00549, EC 2.7.1.26). Catalysed by riboflavin kinase / FMN adenylyltransferase: ribF (BQ2027_MB2809C).
9. FMN <=> FAD. ATP + FMN <=> Diphosphate + FAD (R00161, EC 2.7.7.2). Catalysed by riboflavin kinase / FMN adenylyltransferase: ribF.

## Menaquinone biosynthesis, chorismate (+ polyprenyl-PP) => menaquinol (module M00116, partly present)
1. Chorismate <=> Isochorismate (R01717, EC 5.4.4.2). Catalysed by isochorismate synthase: entC (BQ2027_MB3241).
2. Isochorismate <=> 2-Succinyl-5-enolpyruvyl-6-hydroxy-3-cyclohexene-1-carboxylate. Isochorismate + 2-Oxoglutarate <=> 2-Succinyl-5-enolpyruvyl-6-hydroxy-3-cyclohexene-1-carboxylate + CO2 (R08165, EC 2.2.1.9). Catalysed by 2-succinyl-5-enolpyruvyl-6-hydroxy-3-cyclohexene-1-carboxylate synthase: menD (BQ2027_MB0570).
3. 2-Succinyl-5-enolpyruvyl-6-hydroxy-3-cyclohexene-1-carboxylate <=> (1R,6R)-6-Hydroxy-2-succinylcyclohexa-2,4-diene-1-carboxylate. Reaction R08166. No gene is listed for this step.
4. (1R,6R)-6-Hydroxy-2-succinylcyclohexa-2,4-diene-1-carboxylate <=> 2-Succinylbenzoate. 2-Succinylbenzoate + H2O <=> (1R,6R)-6-Hydroxy-2-succinylcyclohexa-2,4-diene-1-carboxylate (R04031, EC 4.2.1.113). Catalysed by o-succinylbenzoate synthase: menC (BQ2027_MB0568).
5. 2-Succinylbenzoate <=> 2-Succinylbenzoyl-CoA. ATP + 2-Succinylbenzoate + CoA <=> AMP + Diphosphate + 2-Succinylbenzoyl-CoA (R04030, EC 6.2.1.26). Catalysed by o-succinylbenzoate---CoA ligase: menE (BQ2027_MB0556C).
6. 2-Succinylbenzoyl-CoA <=> 1,4-Dihydroxy-2-naphthoyl-CoA. 2-Succinylbenzoyl-CoA <=> 1,4-Dihydroxy-2-naphthoyl-CoA + H2O (R07263, EC 4.1.3.36). Catalysed by naphthoate synthase: menB (BQ2027_MB0562C).
7. 1,4-Dihydroxy-2-naphthoyl-CoA <=> 1,4-Dihydroxy-2-naphthoate. 1,4-Dihydroxy-2-naphthoyl-CoA + H2O <=> 1,4-Dihydroxy-2-naphthoate + CoA (R07262, EC 3.1.2.28). Catalysed by 1,4-dihydroxy-2-naphthoyl-CoA hydrolase: BQ2027_MB1878.
8. 1,4-Dihydroxy-2-naphthoate + all-trans-Polyprenyl diphosphate <=> Demethylmenaquinol. all-trans-Polyprenyl diphosphate + 1,4-Dihydroxy-2-naphthoate <=> Demethylmenaquinol + Diphosphate + CO2 (R10757, EC 2.5.1.74). Catalysed by 1,4-dihydroxy-2-naphthoate polyprenyltransferase: menA (BQ2027_MB0548C).
9. Demethylmenaquinol <=> Menaquinol. Demethylmenaquinol + S-Adenosyl-L-methionine <=> Menaquinol + S-Adenosyl-L-homocysteine (R09736, EC 2.1.1.163). Catalysed by demethylmenaquinone methyltransferase / 2-methoxy-6-polyprenyl-1,4-benzoquinol methylase: menH (BQ2027_MB0573).

## Leucine degradation, leucine => acetoacetate + acetyl-CoA (module M00036, partly present)
1. L-Leucine <=> 4-Methyl-2-oxopentanoate. L-Leucine + 2-Oxoglutarate <=> 4-Methyl-2-oxopentanoate + L-Glutamate (R01090, EC 2.6.1.42). Catalysed by branched-chain amino acid aminotransferase: ilvE.
2. 4-Methyl-2-oxopentanoate + Enzyme N6-(lipoyl)lysine => [Dihydrolipoyllysine-residue (2-methylpropanoyl)transferase] S-(3-methylbutanoyl)dihydrolipoyllysine. 4-Methyl-2-oxopentanoate + Thiamin diphosphate <=> 3-Methyl-1-hydroxybutyl-ThPP + CO2 (R07601, EC 1.2.4.4). Catalysed by 2-oxoisovalerate dehydrogenase E1 component subunit alpha: bkda (BQ2027_MB2525C); 2-oxoisovalerate dehydrogenase E1 component subunit beta: bkdb (BQ2027_MB2524C). Then: 3-Methyl-1-hydroxybutyl-ThPP + Enzyme N6-(lipoyl)lysine <=> [Dihydrolipoyllysine-residue (2-methylpropanoyl)transferase] S-(3-methylbutanoyl)dihydrolipoyllysine + Thiamin diphosphate (R07602, EC 1.2.4.4). Catalysed by 2-oxoisovalerate dehydrogenase E1 component subunit alpha: bkda; 2-oxoisovalerate dehydrogenase E1 component subunit beta: bkdb.
3. [Dihydrolipoyllysine-residue (2-methylpropanoyl)transferase] S-(3-methylbutanoyl)dihydrolipoyllysine <=> 3-Methylbutanoyl-CoA + Enzyme N6-(dihydrolipoyl)lysine. 3-Methylbutanoyl-CoA + Enzyme N6-(dihydrolipoyl)lysine <=> CoA + [Dihydrolipoyllysine-residue (2-methylpropanoyl)transferase] S-(3-methylbutanoyl)dihydrolipoyllysine (R04097, EC 2.3.1.168). Catalysed by 2-oxoisovalerate dehydrogenase E2 component (dihydrolipoyl transacylase): bkdc (BQ2027_MB2523C).
4. Enzyme N6-(dihydrolipoyl)lysine <=> Enzyme N6-(lipoyl)lysine. Reaction R07618 (lpd), as in step 6 of module M00009.
5. From the product of step 3: 3-Methylbutanoyl-CoA <=> 3-Methylcrotonyl-CoA. 3-Methylbutanoyl-CoA + FAD <=> 3-Methylcrotonyl-CoA + FADH2 (R04095, EC 1.3.8.7). Catalysed by acyl-CoA dehydrogenase: fadE1, fadE2, fadE4, fadE13, fadE23.
6. 3-Methylcrotonyl-CoA <=> 3-Methylglutaconyl-CoA. ATP + 3-Methylcrotonyl-CoA + HCO3- <=> ADP + Orthophosphate + 3-Methylglutaconyl-CoA (R04138, EC 6.4.1.4). Catalysed by 3-methylcrotonyl-CoA carboxylase alpha subunit: accA1 (BQ2027_MB2529C); 3-methylcrotonyl-CoA carboxylase beta subunit: accD1 (BQ2027_MB2530C).
7. 3-Methylglutaconyl-CoA <=> (S)-3-Hydroxy-3-methylglutaryl-CoA. Reaction R02085. No gene is listed for this step.
8. (S)-3-Hydroxy-3-methylglutaryl-CoA <=> Acetoacetate. Reaction R01360. No gene is listed for this step.

## Shikimate pathway, phosphoenolpyruvate + erythrose-4P => chorismate (module M00022, partly present)
1. Phosphoenolpyruvate + D-Erythrose 4-phosphate <=> 2-Dehydro-3-deoxy-D-arabino-heptonate 7-phosphate. Phosphoenolpyruvate + D-Erythrose 4-phosphate + H2O <=> 2-Dehydro-3-deoxy-D-arabino-heptonate 7-phosphate + Orthophosphate (R01826, EC 2.5.1.54). Catalysed by 3-deoxy-7-phosphoheptulonate synthase: aroG (BQ2027_MB2200C).
2. 2-Dehydro-3-deoxy-D-arabino-heptonate 7-phosphate <=> 3-Dehydroquinate. 2-Dehydro-3-deoxy-D-arabino-heptonate 7-phosphate <=> 3-Dehydroquinate + Orthophosphate (R03083, EC 4.2.3.4). Catalysed by 3-dehydroquinate synthase: aroB (BQ2027_MB2567C).
3. 3-Dehydroquinate <=> 3-Dehydroshikimate. 3-Dehydroquinate <=> 3-Dehydroshikimate + H2O (R03084, EC 4.2.1.10). Catalysed by 3-dehydroquinate dehydratase II: aroD (BQ2027_MB2566C).
4. 3-Dehydroshikimate <=> Shikimate. Reaction R02413. No gene is listed for this step.
5. Shikimate <=> Shikimate 3-phosphate. ATP + Shikimate <=> ADP + Shikimate 3-phosphate (R02412, EC 2.7.1.71). Catalysed by shikimate kinase: aroK (BQ2027_MB2568C).
6. Shikimate 3-phosphate <=> 5-O-(1-Carboxyvinyl)-3-phosphoshikimate. Phosphoenolpyruvate + Shikimate 3-phosphate <=> Orthophosphate + 5-O-(1-Carboxyvinyl)-3-phosphoshikimate (R03460, EC 2.5.1.19). Catalysed by 3-phosphoshikimate 1-carboxyvinyltransferase: aroA (BQ2027_MB3256).
7. 5-O-(1-Carboxyvinyl)-3-phosphoshikimate <=> Chorismate. 5-O-(1-Carboxyvinyl)-3-phosphoshikimate <=> Chorismate + Orthophosphate (R01714, EC 4.2.3.5). Catalysed by chorismate synthase: aroF (BQ2027_MB2569C).

## Tryptophan biosynthesis, chorismate => tryptophan (module M00023, partly present)
1. Chorismate <=> Anthranilate. Chorismate + Ammonia <=> Anthranilate + Pyruvate + H2O (R00985, EC 4.1.3.27). Catalysed by anthranilate synthase component I: trpE (BQ2027_MB1635). Alternatively: Chorismate + L-Glutamine <=> Anthranilate + Pyruvate + L-Glutamate (R00986, EC 4.1.3.27). Catalysed by anthranilate synthase component I: trpE.
2. Anthranilate <=> N-(5-Phospho-D-ribosyl)anthranilate. N-(5-Phospho-D-ribosyl)anthranilate + Diphosphate <=> Anthranilate + 5-Phospho-alpha-D-ribose 1-diphosphate (R01073, EC 2.4.2.18). Catalysed by anthranilate phosphoribosyltransferase: trpD (BQ2027_MB2215C).
3. N-(5-Phospho-D-ribosyl)anthranilate <=> 1-(2-Carboxyphenylamino)-1-deoxy-D-ribulose 5-phosphate (R03509, EC 5.3.1.24). Catalysed by phosphoribosyl isomerase A: hisA.
4. 1-(2-Carboxyphenylamino)-1-deoxy-D-ribulose 5-phosphate <=> Indoleglycerol phosphate. 1-(2-Carboxyphenylamino)-1-deoxy-D-ribulose 5-phosphate <=> Indoleglycerol phosphate + CO2 + H2O (R03508, EC 4.1.1.48). Catalysed by indole-3-glycerol phosphate synthase: trpC (BQ2027_MB1637).
5. Indoleglycerol phosphate <=> L-Tryptophan. L-Serine + Indoleglycerol phosphate <=> L-Tryptophan + D-Glyceraldehyde 3-phosphate + H2O (R02722, EC 4.2.1.20). Catalysed by tryptophan synthase alpha chain: trpA (BQ2027_MB1639); tryptophan synthase beta chain: trpB (BQ2027_MB1638).

## De novo pyrimidine biosynthesis, glutamine (+ PRPP) => UMP (module M00051, partly present)
1. L-Glutamine <=> Carbamoyl phosphate. Reaction R00575 (carB, carA), as in step 2 of module M00978.
2. Carbamoyl phosphate <=> N-Carbamoyl-L-aspartate. Carbamoyl phosphate + L-Aspartate <=> Orthophosphate + N-Carbamoyl-L-aspartate (R01397, EC 2.1.3.2). Catalysed by aspartate carbamoyltransferase catalytic subunit: pyrB (BQ2027_MB1415).
3. N-Carbamoyl-L-aspartate <=> (S)-Dihydroorotate. (S)-Dihydroorotate + H2O <=> N-Carbamoyl-L-aspartate (R01993, EC 3.5.2.3). Catalysed by dihydroorotase: pyrC (BQ2027_MB1416).
4. (S)-Dihydroorotate <=> Orotate. (S)-Dihydroorotate + Quinone <=> Orotate + Hydroquinone (R01868, EC 1.3.5.2). Catalysed by dihydroorotate dehydrogenase: pyrD (BQ2027_MB2163).
5. Orotate + 5-Phospho-alpha-D-ribose 1-diphosphate <=> Orotidine 5'-phosphate. Orotidine 5'-phosphate + Diphosphate <=> Orotate + 5-Phospho-alpha-D-ribose 1-diphosphate (R01870, EC 2.4.2.10). Catalysed by orotate phosphoribosyltransferase: pyrE (BQ2027_MB0389C).
6. Orotidine 5'-phosphate <=> UMP. Orotidine 5'-phosphate <=> UMP + CO2 (R00965, EC 4.1.1.23). Catalysed by orotidine-5'-phosphate decarboxylase: pyrF (BQ2027_MB1420).

## F420 biosynthesis, archaea (module M00378, partly present)
1. 5-Amino-6-(1-D-ribitylamino)uracil <=> 5-Amino-5-(4-hydroxybenzyl)-6-(D-ribitylimino)-5,6-dihydrouracil. 5-Amino-6-(1-D-ribitylamino)uracil + L-Tyrosine + S-Adenosyl-L-methionine <=> 5-Amino-5-(4-hydroxybenzyl)-6-(D-ribitylimino)-5,6-dihydrouracil + Iminoglycine + L-Methionine + 5'-Deoxyadenosine (R12161, EC 2.5.1.147). Catalysed by FO synthase: fbiC (BQ2027_MB1206).
2. 5-Amino-5-(4-hydroxybenzyl)-6-(D-ribitylimino)-5,6-dihydrouracil <=> 7,8-Didemethyl-8-hydroxy-5-deazariboflavin. 5-Amino-5-(4-hydroxybenzyl)-6-(D-ribitylimino)-5,6-dihydrouracil + S-Adenosyl-L-methionine <=> 7,8-Didemethyl-8-hydroxy-5-deazariboflavin + Ammonia + L-Methionine + 5'-Deoxyadenosine (R12162, EC 4.3.1.32). Catalysed by FO synthase: fbiC.
3. New starting compound: (2S)-2-Phospholactate <=> (2S)-Lactyl-2-diphospho-5'-guanosine. (2S)-2-Phospholactate + GTP <=> (2S)-Lactyl-2-diphospho-5'-guanosine + Diphosphate (R09397, EC 2.7.7.68). Catalysed by 2-phospho-L-lactate/phosphoenolpyruvate guanylyltransferase: cofC (BQ2027_MB3007).
4. (2S)-Lactyl-2-diphospho-5'-guanosine + 7,8-Didemethyl-8-hydroxy-5-deazariboflavin <=> Coenzyme F420-0. 7,8-Didemethyl-8-hydroxy-5-deazariboflavin + (2S)-Lactyl-2-diphospho-5'-guanosine <=> Coenzyme F420-0 + GMP (R09398, EC 2.7.8.28). Catalysed by LPPG:FO 2-phospho-L-lactate transferase: fbiA (BQ2027_MB3289).
5. Coenzyme F420-0 <=> Coenzyme F420-1. Coenzyme F420-0 + GTP + L-Glutamate <=> Coenzyme F420-1 + GDP + Orthophosphate (R09399, EC 6.3.2.31). Catalysed by dehydro coenzyme F420 reductase / coenzyme F420-0:L-glutamate ligase / coenzyme F420-1:gamma-L-glutamate ligase: fbiB (BQ2027_MB3290).
6. Coenzyme F420-1 <=> Coenzyme F420. Coenzyme F420-1 + GTP + L-Glutamate <=> Coenzyme F420 + GDP + Orthophosphate (R09400, EC 6.3.2.34). Catalysed by dehydro coenzyme F420 reductase / coenzyme F420-0:L-glutamate ligase / coenzyme F420-1:gamma-L-glutamate ligase: fbiB.

## Thiamine biosynthesis, prokaryotes, AIR (+ DXP/glycine) => TMP/TPP (module M00895, partly present)
1. Sulfur-carrier protein <=> Adenylyl-[sulfur-carrier protein]. Reaction R07459. No gene is listed for this step.
2. Adenylyl-[sulfur-carrier protein] <=> Thiocarboxy-[sulfur-carrier protein]. Reaction R07461. No gene is listed for this step.
3. New starting compound: Glycine <=> Iminoglycine. Glycine + Oxygen <=> Iminoglycine + Hydrogen peroxide (R07463, EC 1.4.3.19). Catalysed by glycine oxidase: thiO (BQ2027_MB0423).
4. 1-Deoxy-D-xylulose 5-phosphate + Iminoglycine + Thiocarboxy-[sulfur-carrier protein] <=> 2-[(2R,5Z)-2-Carboxy-4-methylthiazol-5(2H)-ylidene]ethyl phosphate. 1-Deoxy-D-xylulose 5-phosphate + Iminoglycine + Thiocarboxy-[sulfur-carrier protein] <=> 2-[(2R,5Z)-2-Carboxy-4-methylthiazol-5(2H)-ylidene]ethyl phosphate + Sulfur-carrier protein + 2 H2O (R10247, EC 2.8.1.10). Catalysed by thiazole synthase: thiG (BQ2027_MB0425).
5. 2-[(2R,5Z)-2-Carboxy-4-methylthiazol-5(2H)-ylidene]ethyl phosphate <=> 2-(2-Carboxy-4-methylthiazol-5-yl)ethyl phosphate. Reaction R09977. No gene is listed for this step.
